Cardiolipin Biosynthesis CL(10:0/10:0/19:0/i-24:0) (SMP0175543, PW177235)

Organism: Homo sapiens
Category: Metabolic

Summary
Cardiolipin (CL) is an important component of the inner mitochondrial membrane where it constitutes about 20% of the total lipid composition. It is essential for the optimal function of numerous enzymes that are involved in mitochondrial energy metabolism (Wikipedia). Cardiolipin biosynthesis occurs mainly in the mitochondria, but there also exists an alternative synthesis route for CDP-diacylglycerol that takes place in the endoplasmic reticulum. This second route may supplement this pathway. All membrane-localized enzymes are coloured dark green in the image. First, dihydroxyacetone phosphate (or glycerone phosphate) from glycolysis is used by the cytosolic enzyme glycerol-3-phosphate dehydrogenase [NAD(+)] to synthesize sn-glycerol 3-phosphate. Second, the mitochondrial outer membrane enzyme glycerol-3-phosphate acyltransferase esterifies an acyl-group to the sn-1 position of sn-glycerol 3-phosphate to form 1-acyl-sn-glycerol 3-phosphate (lysophosphatidic acid or LPA). Third, the enzyme 1-acyl-sn-glycerol-3-phosphate acyltransferase converts LPA into phosphatidic acid (PA or 1,2-diacyl-sn-glycerol 3-phosphate) by esterifying an acyl-group to the sn-2 position of the glycerol backbone. PA is then transferred to the inner mitochondrial membrane to continue cardiolipin synthesis. Fourth, magnesium-dependent phosphatidate cytidylyltransferase catalyzes the conversion of PA into CDP-diacylglycerol. Fifth, CDP-diacylglycerol--glycerol-3-phosphate 3-phosphatidyltransferase synthesizes phosphatidylglycerophosphate (PGP). Sixth, phosphatidylglycerophosphatase and protein-tyrosine phosphatase dephosphorylates PGP to form phosphatidylglycerol (PG). Last, cardiolipin synthase catalyzes the synthesis of cardiolipin by transferring a phosphatidyl group from a second CDP-diacylglycerol to PG. It requires a divalent metal cation cofactor.

References
PMID 16678169, PMID 21173190, PMID 22409430, PMID 18238778, PMID 16460752, PMID 24549054, PMID 7772607, PMID 14702039, PMID 17974005